iUsti_purged (iAMB-RWTH-Aachen/Ustilago_maydis-GEM): Pyruvate metabolism
Organism: an organism or community that the file does not name
10 reactions.
The model file names no subsystems; reactions are grouped by the subsystem or pathway that their identifiers have in BiGG, VMH, KEGG or MetaCyc, so a group may be only a fragment of its pathway.

1. ALANINE-AMINOTRANSFERASE-RXN (ALATA_Lm), EC 2.6.1.2
   2-oxoglutarate + L-alanine ⇌ L-glutamate + pyruvate  (cytoplasm)

2. DLACTDEHYDROGNAD-RXN (LDHm), EC 1.1.1.28
   H+ + NADH + pyruvate → (R)-lactate + NAD+  (cytoplasm)

3. LACTALDEHYDE-OXI-RXN (LCADi_Dm), EC 1.2.1.23, 1.2.1.3
   H2O + D-lactaldehyde + NAD+ ⇌ 2 H+ + (R)-lactate + NADH  (cytoplasm)

4. PYRUVATE-CARBOXYLASE-RXN Cytosolic (PCm), EC 6.4.1.1
   ATP + bicarbonate + pyruvate → ADP + H+ + oxaloacetate + phosphate  (cytoplasm)

5. Pyrophosphate:oxaloacetate carboxy-lyase (transphosphorylating) (4.1.1.38-RXN)
   oxaloacetate + diphosphate → CO2 + phosphoenolpyruvate + phosphate  (cytoplasm)

6. RXN-6161 (PYRDC_1), EC 4.1.1.1
   H+ + pyruvate → acetaldehyde + CO2  (cytoplasm)

7. ACETALD-DEHYDROG-RXN (ACALDh), EC 1.2.1.10
   acetaldehyde + CoA + NAD+ → acetyl-CoA + H+ + NADH  (cytoplasm)

8. RXN0-3962 (ALDD2ym), EC 1.2.1.-, 1.2.1.4, 1.2.1.5
   acetaldehyde + H2O + NADP+ → acetate + 2 H+ + NADPH  (cytoplasm)

9. ACETATEKIN-RXN (ACKrm), EC 2.7.2.1, 2.7.2.15
   acetate + ATP ⇌ acetyl phosphate + ADP  (cytoplasm)

10. ACETATE--COA-LIGASE-RXN (ACSp), EC 6.2.1.1
   acetate + ATP + CoA → acetyl-CoA + AMP + diphosphate  (cytoplasm)